One subsystem of Path2Models BMID000000141057, a genome-scale metabolic model of Clostridium saccharolyticum (strain ATCC 35040 / DSM 2544 / NRCC 2533 / WM1): 2 reactions and 8 genes.
The model assigns no subsystems; reactions are grouped by the KEGG pathway of their KEGG reaction, so a group may be only a fragment of its pathway. Arrows are two-way because the pipeline did not curate directions.

reaction | equation | compartment | EC | gene rule | PMID
propanal:NAD+ oxidoreductase (CoA-acylating) | H(+) + NADH(2-) + propionyl-CoA(4-) ⇌ CoA + NAD(+) + propanal | intracellular | 1.2.1.10, 1.2.1.27 | Closa_1819 | -
acetaldehyde:NAD+ oxidoreductase (CoA-acetylating) | H(+) + NADH(2-) + acetyl-CoA(4-) ⇌ CoA + acetaldehyde + NAD(+) | intracellular | 1.2.1.10 | Closa_4007 or Closa_4287 or MetaCyc_GHTP_1551_MONOMER or MetaCyc_GHTP_1776_MONOMER or MetaCyc_GHTP_1873_MONOMER or MetaCyc_GHTP_4086_MONOMER or MetaCyc_GHTP_4098_MONOMER | -

Subsystem: Xylene degradation